Lipids in an organism or community that the file does not name
Subsystem of SRR9220508.asm1 (Gibbons-Lab/2021_microbiome_course_data), a genome-scale metabolic model of an organism or community that the file does not name. It holds 7 reactions and 11 genes.
The model file names no subsystems; reactions are grouped by the subsystem or pathway that their identifiers have in BiGG, VMH, KEGG or MetaCyc, so a group may be only a fragment of its pathway.

- Acetyl-CoA + Decanoyl CoA ⇌ 3-Oxododecanoyl-CoA + CoA in the cytosol. Acetyl CoA C acyltransferase  decanoyl CoA (EC 2.3.1.16), encoded by k141_94_6.
- Acetyl-CoA + Dodecanoyl CoA n C120CoA ⇌ 3-Oxotetradecanoyl-CoA + CoA in the cytosol. Acetyl CoA C acyltransferase  dodecanoyl CoA, encoded by k141_94_6.
- Decanoyl CoA + NAD+ ⇌ Trans-Dec-2-enoyl-CoA + H+ + NADH in the cytosol. Acyl CoA dehydrogenase  decanoyl CoA (EC 1.3.99.3), encoded by k141_129_215.
- Dodecanoyl CoA n C120CoA + NAD+ ⇌ H+ + NADH + Trans Dodec 2 enoyl CoA in the cytosol. Acyl CoA dehydrogenase  dodecanoyl CoA, encoded by k141_129_215.
- (S)-3-Hydroxydodecanoyl-CoA ⇌ H2O + Trans Dodec 2 enoyl CoA in the cytosol. 3 hydroxyacyl CoA dehydratase  3 hydroxydodecanoyl CoA (EC 4.2.1.17, 4.2.1.74), encoded by k141_80_235.
- NAD+ + Palmitoyl-CoA (n-C16:0CoA) ⇌ H+ + Trans-Hexadec-2-enoyl-CoA + NADH in the cytosol. Acyl-CoA dehydrogenase (hexadecanoyl-CoA), encoded by k141_129_215 or k141_153_32.
- Acetyl-CoA + 17 H+ + 6 Malonyl CoA + 12 NADPH → 6 CO2 + 7 CoA + 5 H2O + 12 NADP+ + Tetradecanoate (n-C14:0) in the cytosol. B-ketoacyl synthetase (n-C14:0) (EC 2.3.1.41), encoded by (k141_28_60 and k141_90_65 and k141_90_66 and k141_90_67 and k141_90_69) or (k141_125_11 and k141_129_351 and k141_90_65 and k141_90_66 and k141_90_67 and k141_90_69).